# Cardiolipin Biosynthesis CL(22:5(4Z,7Z,10Z,13Z,16Z)/18:0/18:0/22:5(4Z,7Z,10Z,13Z,16Z)) (SMP0319265)

Organism: Mus musculus
Category: Metabolite Pathway / Metabolic

## Reactions among these elements
1. Dihydroxyacetone phosphate + NADH => Glycerol 3-phosphate + NAD; enzyme: Glycerol-3-phosphate dehydrogenase [NAD(+)], cytoplasmic (Gpd1)
2. Osbondoyl-CoA + Glycerol 3-phosphate => Coenzyme A + LysoPA(22:5(4Z,7Z,10Z,13Z,16Z)/0:0); enzyme: Glycerol-3-phosphate acyltransferase (Gpam)
3. LysoPA(22:5(4Z,7Z,10Z,13Z,16Z)/0:0) + Stearoyl-CoA => PA(22:5(4Z,7Z,10Z,13Z,16Z)/18:0) + Coenzyme A; enzyme: 1-Acyl-sn-glycerol-3-phosphate acyltransferase epsilon (Agpat5)
4. Cytidine triphosphate + PA(22:5(4Z,7Z,10Z,13Z,16Z)/18:0) => Pyrophosphate + CDP-DG(22:5(4Z,7Z,10Z,13Z,16Z)/18:0); enzyme: Phosphatidate cytidylyltransferase 2 (Cds2)
5. CDP-DG(22:5(4Z,7Z,10Z,13Z,16Z)/18:0) + Glycerol 3-phosphate => PGP(22:5(4Z,7Z,10Z,13Z,16Z)/18:0) + Cytidine monophosphate; enzyme: CDP-diacylglycerol--glycerol-3-phosphate 3-phosphatidyltransferase, mitochondrial (Pgs1)

## Proteins
Glycerol-3-phosphate dehydrogenase [NAD(+)], cytoplasmic (Gpd1, P13707); Glycerol-3-phosphate dehydrogenase [NAD(+)], cytoplasmic (Gpd1, Q5DTS5); 1-Acyl-sn-glycerol-3-phosphate acyltransferase epsilon (Agpat5, Q9D1E8); 1-acyl-sn-glycerol-3-phosphate acyltransferase epsilon (Agpat5, Q8CGN6); Phosphatidate cytidylyltransferase 2 (Cds2, Q99L43); Phosphatidate cytidylyltransferase 2 (Cds2, Q6NSU1); CDP-diacylglycerol--glycerol-3-phosphate 3-phosphatidyltransferase, mitochondrial (Pgs1, Q8BHF7); CDP-diacylglycerol--glycerol-3-phosphate 3-phosphatidyltransferase, mitochondrial (Pgs1, Q8R4R7); Phosphatidylglycerophosphatase and protein-tyrosine phosphatase 1 (Ptpmt1, Q66GT5); Phosphatidylglycerophosphatase and protein-tyrosine phosphatase 1 (Ptpmt1, Q9D622); Glycerol-3-phosphate acyltransferase; Cardiolipin synthase

## Genes in the diagram
Gpam, Crls1

## Metabolites
CDP-DG(18:0/22:5(4Z,7Z,10Z,13Z,16Z)); CDP-DG(22:5(4Z,7Z,10Z,13Z,16Z)/18:0); Coenzyme A; Cytidine monophosphate; Cytidine triphosphate; Dihydroxyacetone phosphate; Glycerol 3-phosphate; Hydrogen Ion; LysoPA(22:5(4Z,7Z,10Z,13Z,16Z)/0:0); NAD; NADH; Osbondoyl-CoA; PA(22:5(4Z,7Z,10Z,13Z,16Z)/18:0); PG(16:0/16:0); PGP(22:5(4Z,7Z,10Z,13Z,16Z)/18:0); Phosphate; Pyrophosphate; Stearoyl-CoA; Water

## Summary
Cardiolipin (CL) is an important component of the inner mitochondrial membrane where it constitutes about 20% of the total lipid composition. It is essential for the optimal function of numerous enzymes that are involved in mitochondrial energy metabolism (Wikipedia). Cardiolipin biosynthesis occurs mainly in the mitochondria, but there also exists an alternative synthesis route for CDP-diacylglycerol that takes place in the endoplasmic reticulum. This second route may supplement this pathway. All membrane-localized enzymes are coloured dark green in the image. First, dihydroxyacetone phosphate (or glycerone phosphate) from glycolysis is used by the cytosolic enzyme glycerol-3-phosphate dehydrogenase [NAD(+)] to synthesize sn-glycerol 3-phosphate. Second, the mitochondrial outer membrane enzyme glycerol-3-phosphate acyltransferase esterifies an acyl-group to the sn-1 position of sn-glycerol 3-phosphate to form 1-acyl-sn-glycerol 3-phosphate (lysophosphatidic acid or LPA). Third, the enzyme 1-acyl-sn-glycerol-3-phosphate acyltransferase converts LPA into phosphatidic acid (PA or 1,2-diacyl-sn-glycerol 3-phosphate) by esterifying an acyl-group to the sn-2 position of the glycerol backbone. PA is then transferred to the inner mitochondrial membrane to continue cardiolipin synthesis. Fourth, magnesium-dependent phosphatidate cytidylyltransferase catalyzes the conversion of PA into CDP-diacylglycerol. Fifth, CDP-diacylglycerol--glycerol-3-phosphate 3-phosphatidyltransferase synthesizes phosphatidylglycerophosphate (PGP). Sixth, phosphatidylglycerophosphatase and protein-tyrosine phosphatase dephosphorylates PGP to form phosphatidylglycerol (PG). Last, cardiolipin synthase catalyzes the synthesis of cardiolipin by transferring a phosphatidyl group from a second CDP-diacylglycerol to PG. It requires a divalent metal cation cofactor.

## References
PMID 3027100, PMID 3755721, PMID 3015943, PMID 1721057, PMID 16682971, PMID 16141072